AGORA2 Salmonella enterica subsp enterica serovar Agona str 07 O 05: Others
Organism: Salmonella enterica subsp enterica serovar Agona str 07 O 05
7 reactions and 10 genes.

- L-Carnitinyl-CoA ⇌ crotonobetainyl-CoA + H2O in the cytosol. Carnityl-CoA dehydratse (EC 4.2.1.149), encoded by SA07_RS08790 or WP_000004376.1. MetaNetX MNXR20191.
- 2,3-Dihydroxybenzoate + ATP + H+ → (2,3-Dihydroxybenzoyl)adenylate + Diphosphate in the cytosol. 2,3-dihydroxybenzoate adenylate synthase (EC 2.7.7.58), encoded by SA07_RS16630. MetaNetX MNXR1543.
- L-Arginyl-Protein + H2O + H+ ⇌ Ammonium + Protein L-citrulline in the cytosol. Protein arginine iminohydrolase, encoded by SA07_RS16975.
- NADP+ + Protein dithiol ⇌ H+ + NADPH + Protein disulfide in the cytosol. NADPH protein-disulfide oxidoreductase, encoded by SA07_RS19245. MetaNetX MNXR7442.
- Ubiquinone-8 + Tricarballylate → cis-Aconitate + Ubiquinol-8 in the cytosol. Tricarballylate oxidase, encoded by SA07_RS16060 and SA07_RS16055. MetaNetX MNXR80843.
- ATP + Dephospho-CoA + H+ ⇌ Adenine + 2-(5-triphosphoribosyl)-3-dephospho-CoA in the cytosol. triphosphoribosyl-dephospho-CoA synthase, encoded by SA07_RS11805 or WP_000706208.1.
- H2O + Peptide-L-methionine + Oxidized thioredoxin ⇌ Peptide-L-methionine (R)-S-oxide + Reduced thioredoxin in the cytosol. Peptide-methionine thioredoxin-disulfide S-oxidoreductase, encoded by SA07_RS20090. MetaNetX MNXR85179.